ATP-driven transport in an organism or community that the file does not name
Subsystem of SRR9206363.asm1 (Gibbons-Lab/2021_microbiome_course_data), a genome-scale metabolic model of an organism or community that the file does not name. It holds 11 reactions and 7 genes.
The model file names no subsystems; reactions are grouped by the subsystem or pathway that their identifiers have in BiGG, VMH, KEGG or MetaCyc, so a group may be only a fragment of its pathway.

1. L-arginine transport via ABC system (ARGabc), EC 3.6.3.21
   L-Arginine [extracellular space] + ATP [cytosol] + H2O [cytosol] -> ADP [cytosol] + L-Arginine [cytosol] + H+ [cytosol] + Phosphate [cytosol]
   Genes: k141_101_185 or k141_67_61 or k141_78_293 or k141_98_225

2. L-asparagine transport via ABC system (ASNabc)
   L-Asparagine [extracellular space] + ATP [cytosol] + H2O [cytosol] -> ADP [cytosol] + L-Asparagine [cytosol] + H+ [cytosol] + Phosphate [cytosol]
   Genes: k141_101_185 or k141_67_61 or k141_98_225

3. Glycine transport via ABC system (GLYabc)
   ATP [cytosol] + Glycine [extracellular space] + H2O [cytosol] -> ADP [cytosol] + Glycine [cytosol] + H+ [cytosol] + Phosphate [cytosol]
   Genes: k141_101_185 or k141_67_61 or k141_98_225

4. L-lysine transport via ABC system (LYSabc), EC 3.6.3.21
   ATP [cytosol] + H2O [cytosol] + L-Lysine [extracellular space] -> ADP [cytosol] + H+ [cytosol] + L-Lysine [cytosol] + Phosphate [cytosol]
   Genes: k141_101_185 or k141_67_61 or k141_98_225

5. NAabc
   ATP [cytosol] + H2O [cytosol] + Sodium [extracellular space] -> ADP [cytosol] + H+ [cytosol] + Sodium [cytosol] + Phosphate [cytosol]
   Genes: k141_67_95 or k141_94_30

6. PHEabc
   ATP [cytosol] + H2O [cytosol] + L-Phenylalanine [extracellular space] -> ADP [cytosol] + H+ [cytosol] + L-Phenylalanine [cytosol] + Phosphate [cytosol]
   Genes: k141_101_185 or k141_67_61 or k141_98_225

7. Raffinose transport via ABC system (import) (RAFFabc)
   ATP [cytosol] + H2O [cytosol] + Raffinose [extracellular space] -> ADP [cytosol] + H+ [cytosol] + Phosphate [cytosol] + Raffinose [cytosol]

8. L-serine transport via ABC system (SERabc)
   ATP [cytosol] + H2O [cytosol] + L-Serine [extracellular space] -> ADP [cytosol] + H+ [cytosol] + Phosphate [cytosol] + L-Serine [cytosol]
   Genes: k141_101_185 or k141_67_61 or k141_98_225

9. L-threonine transport via ABC system (THRabc)
   ATP [cytosol] + H2O [cytosol] + L-Threonine [extracellular space] -> ADP [cytosol] + H+ [cytosol] + Phosphate [cytosol] + L-Threonine [cytosol]
   Genes: k141_101_185 or k141_102_306 or k141_67_61 or k141_98_225

10. TRPabc
   ATP [cytosol] + H2O [cytosol] + L-Tryptophan [extracellular space] -> ADP [cytosol] + H+ [cytosol] + Phosphate [cytosol] + L-Tryptophan [cytosol]
   Genes: k141_101_185 or k141_67_61 or k141_98_225

11. TYRabc
   ATP [cytosol] + H2O [cytosol] + L-Tyrosine [extracellular space] -> ADP [cytosol] + H+ [cytosol] + Phosphate [cytosol] + L-Tyrosine [cytosol]
   Genes: k141_101_185 or k141_67_61 or k141_98_225